One subsystem of AGORA2 Escherichia coli H494, a genome-scale metabolic model of Escherichia coli H494, version 2.01: 23 reactions and 21 genes.

- 2 ATP + L-glutamine + H2O + Bicarbonate -> 2 ADP + Carbamoyl phosphate + L-glutamate + 2 H+ + phosphate in the cytosol. Carbamoyl-Phosphate Synthase (Glutamine-Hydrolysing) (EC 6.3.5.5), encoded by 656405.3.1382_1.peg or 656405.3.1383_4.peg.
- L-aspartate + Carbamoyl phosphate -> N-Carbamoyl-L-aspartate + H+ + phosphate in the cytosol. aspartate carbamoyltransferase (EC 2.1.3.2), encoded by 656405.3.1559_5.peg.
- (S)-dihydroorotate + H2O <-> N-Carbamoyl-L-aspartate + H+ in the cytosol. Dihydroorotase (EC 3.5.2.3), encoded by 656405.3.2263_6.peg.
- ATP + L-glutamine + H2O + UTP -> ADP + CTP + L-glutamate + 2 H+ + phosphate in the cytosol. CTP Synthase (Glutamine) (EC 6.3.4.2), encoded by 656405.3.2763_19.peg.
- (S)-dihydroorotate + Ubiquinone-8 -> Orotate + Ubiquinol-8 in the cytosol. dihydoorotic acid dehydrogenase (quinone8) (EC 1.3.5.2), encoded by 656405.3.2393_12.peg.
- Orotate + 5-Phospho-alpha-D-ribose 1-diphosphate -> Orotidine 5-phosphate + Diphosphate in the cytosol. Orotidine-5-phosphate pyrophosphate phosphoribosyltransferase (EC 2.4.2.10), encoded by 656405.3.4306_13.peg.
- H+ + Orotidine 5-phosphate -> CO2 + UMP in the cytosol. Orotidine-5-Phosphate Decarboxylase (EC 4.1.1.23), encoded by 656405.3.2054_14.peg.
- (S)-dihydroorotate + Menaquinone 8 -> Menaquinol 8 + Orotate in the cytosol. dihydroorotic acid (menaquinone-8) (EC 1.3.5.2), encoded by 656405.3.2393_12.peg.
- ATP + Uridine -> ADP + H+ + UMP in the cytosol. Uridine Kinase (ATP:Uridine) (EC 2.7.1.213, 2.7.1.48), encoded by ESQG_RS21190 or WP_001295424.1 or (ESQG_RS10640 or WP_000808376.1).
- Cytidine + dCTP -> CMP + dCDP + H+ in the cytosol. cytidine kinase (dCTP:Cytidine) (EC 2.7.1.48), encoded by ESQG_RS21190 or (ESQG_RS10640 or WP_000808376.1).
- Cytidine + dUTP -> CMP + dUDP + H+ in the cytosol. cytidine kinase (dUTP:Cytidine) (EC 2.7.1.48), encoded by ESQG_RS21190 or (WP_000808376.1 or ESQG_RS10640).
- Cytidine + dATP -> CMP + dADP + H+ in the cytosol. cytidine kinase (dATP:Cytidine) (EC 2.7.1.48), encoded by ESQG_RS21190 or (WP_000808376.1 or ESQG_RS10640).
- Cytidine + dGTP -> CMP + dGDP + H+ in the cytosol. cytidine kinase (dGTP:Cytidine) (EC 2.7.1.48), encoded by ESQG_RS21190 or (WP_000808376.1 or ESQG_RS10640).
- Cytidine + dTTP -> CMP + dTDP + H+ in the cytosol. cytidine kinase (dTTP:Cytidine) (EC 2.7.1.48), encoded by ESQG_RS21190 or (WP_000808376.1 or ESQG_RS10640).
- GTP + Uridine -> GDP + H+ + UMP in the cytosol. uridine kinase (GTP:Uridine) (EC 2.7.1.48), encoded by ESQG_RS21190 or WP_001295424.1 or (WP_000808376.1 or ESQG_RS10640).
- ITP(3-) + Uridine -> H+ + IDP(3-) + UMP in the cytosol. uridine kinase (ITP:Uridine) (EC 2.7.1.48), encoded by ESQG_RS21190 or WP_001295424.1 or (ESQG_RS10640 or WP_000808376.1).
- Uridine + UTP -> H+ + UDP + UMP in the cytosol. uridine kinase (UTP:Uridine) (EC 2.7.1.48), encoded by ESQG_RS21190 or (WP_000808376.1 or ESQG_RS10640).
- dCTP + Uridine -> dCDP + H+ + UMP in the cytosol. uridine kinase (dCTP:Uridine) (EC 2.7.1.48), encoded by ESQG_RS21190 or (WP_000808376.1 or ESQG_RS10640).
- dUTP + Uridine -> dUDP + H+ + UMP in the cytosol. uridine kinase (dUTP:Uridine) (EC 2.7.1.48), encoded by ESQG_RS21190 or (ESQG_RS10640 or WP_000808376.1).
- dATP + Uridine -> dADP + H+ + UMP in the cytosol. uridine kinase (dATP:Uridine) (EC 2.7.1.48), encoded by ESQG_RS21190 or (WP_000808376.1 or ESQG_RS10640).
- dGTP + Uridine -> dGDP + H+ + UMP in the cytosol. uridine kinase (dGTP:Uridine) (EC 2.7.1.48), encoded by ESQG_RS21190 or (ESQG_RS10640 or WP_000808376.1).
- dTTP + Uridine -> dTDP + H+ + UMP in the cytosol. uridine kinase (dTTP:Uridine) (EC 2.7.1.48), encoded by ESQG_RS21190 or (ESQG_RS10640 or WP_000808376.1).
- alpha-D-Ribose 5-phosphate + uracil <-> H2O + Pseudouridine 5-phosphate in the cytosol. yUMP synthetase (EC 4.2.1.70), encoded by (ESQG_RS08760 and ESQG_RS22395) or ((WP_000846343.1 or ESQG_RS13265) and ESQG_RS17380 and ESQG_RS21795 and ESQG_RS14040 and ESQG_RS02410 and ESQG_RS13510).

Subsystem: Pyrimidine synthesis